# Starch and sucrose metabolism - Escherichia coli 55989 (EAEC)
KEGG pathway eck00500
Organism: Escherichia coli 55989 (EAEC) (Prokaryotes > Bacteria > Enterobacteria > Escherichia)
The steps and any description are KEGG's general ones. This genome's genes are matched to them by orthology.
Class: Metabolism > Carbohydrate metabolism

Glycogen biosynthesis, glucose-1P => glycogen/starch (module M00854, complete in this genome)
1. D-Glucose 1-phosphate => UDP-glucose. UTP + D-Glucose 1-phosphate <=> Diphosphate + UDP-glucose (R00289, EC 2.7.7.9). Catalysed by UTP--glucose-1-phosphate uridylyltransferase: galU (EC55989_1331), galF (EC55989_2297).
2. UDP-glucose => Amylose. Reaction R00292. No gene is listed for this step.
3. From the substrate of step 1: D-Glucose 1-phosphate => ADP-glucose. ATP + D-Glucose 1-phosphate <=> Diphosphate + ADP-glucose (R00948, EC 2.7.7.27). Catalysed by glucose-1-phosphate adenylyltransferase: glgC (EC55989_3840).
4. ADP-glucose => Amylose. ADP-glucose + Amylose <=> ADP + Amylose (R02421, EC 2.4.1.21). Catalysed by starch synthase: glgA (EC55989_3839).
5. Amylose <=> Starch (R02110, EC 2.4.1.18). Catalysed by 1,4-alpha-glucan branching enzyme: glgB (EC55989_3842).

Glycogen degradation, glycogen => glucose-6P (module M00855, complete in this genome)
1. Starch => D-Glucose 1-phosphate. Starch + Orthophosphate <=> Amylose + D-Glucose 1-phosphate (R02111, EC 2.4.1.1). Catalysed by glycogen phosphorylase: malP (EC55989_3825), glgP (EC55989_3838); 4-alpha-glucanotransferase: malQ (EC55989_3824); glycogen debranching enzyme: glgX (EC55989_3841).
2. D-Glucose 1-phosphate <=> D-Glucose 6-phosphate (R08639, EC 5.4.2.2). Catalysed by phosphoglucomutase: pgm (EC55989_0675).

Further reactions
  D-Glucose => D-Glucose 6-phosphate. ATP + D-Glucose <=> ADP + D-Glucose 6-phosphate (R00299, EC 2.7.1.2). Catalysed by glucokinase: glk (EC55989_2684).
  alpha,alpha-Trehalose => D-Glucose. alpha,alpha-Trehalose + H2O <=> 2 D-Glucose (R00010, EC 3.2.1.28). Catalysed by alpha,alpha-trehalase: treA (EC55989_1293), treF (EC55989_3964).
  beta-D-Glucose 1-phosphate <=> D-Glucose 6-phosphate (R11310, EC 5.4.2.6). Catalysed by beta-phosphoglucomutase: ycjU (EC55989_1481).
  D-Glucose 6-phosphate <=> D-Fructose 6-phosphate (R00771, EC 5.3.1.9). Catalysed by glucose-6-phosphate isomerase: pgi (EC55989_4513).
  UDP-glucose + D-Glucose 6-phosphate => alpha,alpha'-Trehalose 6-phosphate. UDP-glucose + alpha-D-Glucose 6-phosphate <=> UDP + alpha,alpha'-Trehalose 6-phosphate (R02737, EC 2.4.1.15). Catalysed by trehalose 6-phosphate synthase: otsA (EC55989_2073).
  alpha,alpha'-Trehalose 6-phosphate => D-Glucose + D-Glucose 6-phosphate. H2O + alpha,alpha'-Trehalose 6-phosphate <=> D-Glucose + D-Glucose 6-phosphate (R00837, EC 3.2.1.93). Catalysed by trehalose-6-phosphate hydrolase: treC (EC55989_4797).
  alpha,alpha'-Trehalose 6-phosphate => alpha,alpha-Trehalose. alpha,alpha'-Trehalose 6-phosphate + H2O <=> alpha,alpha-Trehalose + Orthophosphate (R02778, EC 3.1.3.12). Catalysed by trehalose 6-phosphate phosphatase: otsB (EC55989_2074).
  alpha,alpha-Trehalose => alpha,alpha'-Trehalose 6-phosphate. alpha,alpha-Trehalose + Protein N(pi)-phospho-L-histidine <=> alpha,alpha'-Trehalose 6-phosphate + Protein histidine (R02780, EC 2.7.1.201). Catalysed by sugar PTS system EIIA component: crr (EC55989_2707); trehalose PTS system EIIBC or EIIBCA component: treB (EC55989_4798).
  Cellobiose => D-Glucose. Cellobiose + H2O <=> 2 D-Glucose (R00306, EC 3.2.1.21). Catalysed by beta-glucosidase: bglX (EC55989_2382).
  Cellobiose => 6-Phospho-beta-D-glucosyl-(1,4)-D-glucose. Protein N(pi)-phospho-L-histidine + Cellobiose <=> Protein histidine + 6-Phospho-beta-D-glucosyl-(1,4)-D-glucose (R11172, EC 2.7.1.205). Catalysed by cellobiose PTS system EIIA component: EC55989_1670, chbA (EC55989_1904); cellobiose PTS system EIIB component: EC55989_1672, chbB (EC55989_1906); cellobiose PTS system EIIC component: EC55989_1671, chbC (EC55989_1905).
  6-Phospho-beta-D-glucosyl-(1,4)-D-glucose => D-Glucose 6-phosphate + D-Glucose. 6-Phospho-beta-D-glucosyl-(1,4)-D-glucose + H2O <=> D-Glucose + D-Glucose 6-phosphate (R00839, EC 3.2.1.86). Catalysed by 6-phospho-beta-glucosidase: chbF (EC55989_1902); 6-phospho-beta-glucosidase: EC55989_1668, ascB (EC55989_2978), bglA (EC55989_3188), bglB (EC55989_4191).
  Cellodextrin => Cellobiose + D-Glucose. Cellodextrin + (n-2) H2O <=> (n-2) D-Glucose + Cellobiose (R02887, EC 3.2.1.21). Catalysed by beta-glucosidase: bglX.
  Starch <=> Dextrin + Maltose (R02112, EC 3.2.1.1). Catalysed by alpha-amylase: amyA (EC55989_2148), malS (EC55989_4028).
  Maltose => D-Glucose. Maltose + H2O <=> 2 D-Glucose (R00028, EC 3.2.1.20). Catalysed by alpha-glucosidase: malZ (EC55989_0412).
  Maltose => Maltose 6'-phosphate. Protein N(pi)-phospho-L-histidine + Maltose <=> Protein histidine + Maltose 6'-phosphate (R04111, EC 2.7.1.208). Catalysed by alpha-glucoside PTS system EIICB component: EC55989_4152; sugar PTS system EIIA component: crr; maltose/glucose PTS system EIICB component: malX (EC55989_1788), ptsG (EC55989_4917).
  Maltose => D-Glucose + Amylose. Amylose + n D-Glucose <=> n Maltose (R05196, EC 2.4.1.25). Catalysed by 4-alpha-glucanotransferase: malQ.
  Maltodextrin => Maltose. Maltodextrin + H2O <=> Maltose (R11262, EC 3.2.1.1). Catalysed by alpha-amylase: amyA, malS.
  Sucrose => D-Glucose + D-Fructose. Sucrose + H2O <=> D-Fructose + D-Glucose (R00801, EC 3.2.1.20, 3.2.1.26). Catalysed by alpha-glucosidase: malZ; beta-fructofuranosidase: cscA (EC55989_2656).
  D-Fructose => D-Fructose 6-phosphate. ATP + D-Fructose <=> ADP + D-Fructose 6-phosphate (R00760, EC 2.7.1.4). Catalysed by fructokinase: mak (EC55989_0403), cscK (EC55989_2655).
  Sucrose 6-phosphate => D-Fructose + D-Glucose 6-phosphate. Sucrose 6-phosphate + H2O <=> D-Fructose + D-Glucose 6-phosphate (R03921, EC 3.2.1.26). Catalysed by beta-fructofuranosidase: cscA.
  UDP-glucose => Cellulose. UDP-glucose + Cellulose <=> UDP + Cellulose (R02889, EC 2.4.1.12). Catalysed by cellulose synthase (UDP-forming): bcsA (EC55989_3980).
  beta-D-Glucoside => D-Glucose. beta-D-Glucoside + H2O <=> D-Glucose + ROH (R03527, EC 3.2.1.21). Catalysed by beta-glucosidase: bglX.

Modules complete in this genome
  Glycogen degradation, glycogen => glucose-6P (M00855)
  Glycogen biosynthesis, glucose-1P => glycogen/starch (M00854)
